One subsystem of output_orthofinder_from_CFT073 (PaulineGHG/aucomana), a genome-scale metabolic model of an organism or community that the file does not name: 6 reactions and 10 genes.

1. Glycerate kinase 2
   D-glycerate + ATP -> H+ + 2-phospho-D-glycerate + ADP  (cytosol)
   Genes: (EC042_0557) or (EC042_3414)

2. Enolase
   2-phospho-D-glycerate <-> H2O + phosphoenolpyruvate  (cytosol)
   Genes: EC042_2978

3. Phosphoenolpyruvate carboxylase
   phosphoenolpyruvate + hydrogencarbonate -> phosphate + oxaloacetate  (cytosol)
   Genes: EC042_4331

4. NAD-dependent malic enzyme
   (S)-malate + NAD+ <-> oxaloacetate + NADH + H+  (cytosol)
   Genes: (EC042_3521) or (EC042_1612)

5. Probable phosphoglycerate mutase 2
   2-phospho-D-glycerate <-> 3-phospho-D-glycerate  (cytosol)
   Genes: (EC042_3922) or (EC042_4892) or (EC042_0775)

6. Serine hydroxymethyltransferase
   L-serine + a tetrahydrofolate <-> a 5,10-methylenetetrahydrofolate + glycine + H2O  (cytosol)
   Genes: EC042_2755

Genes: EC042_2978, EC042_0557, EC042_3414, EC042_2755, EC042_3521, EC042_1612, EC042_4331, EC042_3922, EC042_4892, EC042_0775

Subsystem: formaldehyde assimilation I (serine pathway)